De Novo Triacylglycerol Biosynthesis TG(20:3(5Z,8Z,11Z)/18:1(9Z)/22:2(13Z,16Z)) (PW173709)

Organism: Rattus norvegicus
Category: Metabolic
Propagated by homology from PW024025

Description:
A triglyceride (TG, triacylglycerol, TAG, or triacylglyceride) is an ester derived from glycerol and three fatty acids. Triglycerides are the main constituents of body fat in humans and other animals, as well as vegetable fat. They are also present in the blood to enable the bidirectional transference of adipose fat and blood glucose from the liver, and are a major component of human skin oils. (Wikipedia) De novo biosynthesis of triglycerides is also known as the phosphatidic acid pathway, and it is mainly associated with the liver and adipose tissue. All membrane-localized enzymes are coloured dark green in the image. First, dihydroxyacetone phosphate (or glycerone phosphate) from glycolysis is used by the cytosolic enzyme glycerol-3-phosphate dehydrogenase [NAD(+)] to synthesize sn-glycerol 3-phosphate. Second, the mitochondrial outer membrane enzyme glycerol-3-phosphate acyltransferase esterifies an acyl-group to the sn-1 position of sn-glycerol 3-phosphate to form 1-acyl-sn-glycerol 3-phosphate (lysophosphatidic acid or LPA). The next three steps are localized to the endoplasmic reticulum membrane. The enzyme 1-acyl-sn-glycerol-3-phosphate acyltransferase converts LPA into phosphatidic acid (1,2-diacyl-sn-glycerol 3-phosphate) by esterifying an acyl-group to the sn-2 position of the glycerol backbone. Next, magnesium-dependent phosphatidate phosphatase catalyzes the conversion of phosphatidic acid into diacylglycerol. Last, the enzyme diacylglycerol O-acyltransferase synthesizes triacylglycerol from diacylglycerol and a fatty acyl-CoA.

Reactions among these elements:
1. Dihydroxyacetone phosphate + NADH => Glycerol 3-phosphate + NAD; catalysed by Glycerol-3-phosphate dehydrogenase [NAD(+)], cytoplasmic
2. Meadoyl-CoA + Glycerol 3-phosphate => Coenzyme A + LysoPA(20:3(5Z,8Z,11Z)/0:0); catalysed by Glycerol-3-phosphate acyltransferase (Gpat2)
3. LysoPA(20:3(5Z,8Z,11Z)/0:0) + Oleoyl-CoA => Coenzyme A + PA(20:3(5Z,8Z,11Z)/18:1(9Z)); catalysed by 1-Acyl-sn-glycerol-3-phosphate acyltransferase
4. PA(20:3(5Z,8Z,11Z)/18:1(9Z)) + Water => DG(20:3(5Z,8Z,11Z)/18:1(9Z)/0:0) + Phosphate; catalysed by Phosphatidate phosphatase
5. DG(20:3(5Z,8Z,11Z)/18:1(9Z)/0:0) + Docosadienoyl-CoA => TG(20:3(5Z,8Z,11Z)/18:1(9Z)/22:2(13Z,16Z)) + Coenzyme A; catalysed by Diacylglycerol O-acyltransferase

Proteins:
Glycerol-3-phosphate dehydrogenase [NAD(+)], cytoplasmic (Gpd1, Q5I0F4)

Metabolites:
Coenzyme A; DG(20:3(5Z,8Z,11Z)/18:1(9Z)/0:0); Dihydroxyacetone phosphate; Docosadienoyl-CoA; Glycerol 3-phosphate; Hydrogen Ion; LysoPA(20:3(5Z,8Z,11Z)/0:0); Meadoyl-CoA; NAD; NADH; Oleoyl-CoA; PA(20:3(5Z,8Z,11Z)/18:1(9Z)); Phosphate; TG(20:3(5Z,8Z,11Z)/18:1(9Z)/22:2(13Z,16Z)); Water